Tetracycline biosynthesis in Rhodopseudomonas palustris (strain BisB5)
Subsystem of Path2Models BMID000000140332, a genome-scale metabolic model of Rhodopseudomonas palustris (strain BisB5). It holds 1 reaction and 4 genes.
The model assigns no subsystems; reactions are grouped by the KEGG pathway of their KEGG reaction, so a group may be only a fragment of its pathway. Arrows are two-way because the pipeline did not curate directions.

1. Acetyl-CoA:carbon-dioxide ligase (ADP-forming) (MNXR358_i), EC 6.4.1.2
   H(+) + malonyl-CoA(5-) + ADP + phosphate ⇌ acetyl-CoA(4-) + ATP + bicarbonate  (intracellular)
   Genes: RPD_0199 or RPD_0297 or RPD_2431 or RPD_2432